AGORA 1.03 Bacillus cereus AH187 (F4810/72): Reactions with no subsystem
Organism: Bacillus cereus AH187 (F4810/72)
18 reactions and 46 genes.

reaction | equation | compartment | EC | gene rule | PMID
ATPS4: ATP synthase (four protons for one ATP) | ADP [cytosol] + 4 H+ [extracellular space] + phosphate [cytosol] => ATP [cytosol] + H2O [cytosol] + 3 H+ [cytosol] | several | - | 6666666.58844.peg.5613 and 6666666.58844.peg.5611 and 6666666.58844.peg.5612 and (6666666.58844.peg.5061 or 6666666.58844.peg.5616 or 6666666.58844.peg.1325 or 6666666.58844.peg.3567) and 6666666.58844.peg.5607 and 6666666.58844.peg.5608 and 6666666.58844.peg.5610 and 6666666.58844.peg.5614 and 6666666.58844.peg.5606 | -
CYTBD: cytochrome oxidase bd (ubiquinol-8: 2 protons) | 2 H+ [cytosol] + 0.5 O2 [cytosol] + Ubiquinol-8 [cytosol] => H2O [cytosol] + 2 H+ [extracellular space] + Ubiquinone-8 [cytosol] | several | - | ((6666666.58844.peg.2221 or 6666666.58844.peg.5520 or 6666666.58844.peg.5087) and (6666666.58844.peg.4264 or 6666666.58844.peg.5521 or 6666666.58844.peg.2222 or 6666666.58844.peg.5088)) or (6666666.58844.peg.4802) or (6666666.58844.peg.2224 and (6666666.58844.peg.2223 or 6666666.58844.peg.3888)) | -
CYTB_B3: menaquinol oxidase (7:2 protons) | 4 H+ [cytosol] + Menaquinol 7 [cytosol] + 0.5 O2 [cytosol] => H2O [cytosol] + 4 H+ [extracellular space] + Menaquinone 7 [cytosol] | several | - | 6666666.58844.peg.1055 and 6666666.58844.peg.1058 and 6666666.58844.peg.1056 and 6666666.58844.peg.1057 | -
FDMO: FMNH2-dependent monooxygenase | Reduced FMN + Isethionic acid + O2 => FMN + glycolaldehyde + H2O + H+ + Sulfite | cytosol | 1.14.14.5 | 6666666.58844.peg.3143 | -
FDMO2: FMNH2-dependent monooxygenase (methanesulfonate) | Reduced FMN + methanesulfonate + O2 => formaldehyde + FMN + H2O + H+ + Sulfite | cytosol | 1.14.14.34, 1.14.14.5, 1.14.14. | 6666666.58844.peg.3143 | -
FDMO3: FMNH2-dependent monooxygenase (ethanesulfonate) | ethanesulfonate + Reduced FMN + O2 => acetaldehyde + FMN + H2O + H+ + Sulfite | cytosol | - | 6666666.58844.peg.3143 | -
FDMO4: FMNH2-dependent monooxygenase (butanesulfonate) | butanesulfonate + Reduced FMN + O2 => Butanal + FMN + H2O + H+ + Sulfite | cytosol | 1.14.14.5 | 6666666.58844.peg.3143 | -
FDMO5: FMN-dependent monooxygenase (hexanesulfonate) | Reduced FMN + hexanesulfonate + O2 => FMN + H2O + H+ + hexanal + Sulfite | cytosol | - | 6666666.58844.peg.3143 | -
FDMO6: FMNH2-dependent monooxygenase (sulfoacetate) | Reduced FMN + O2 + sulfoacetate => FMN + glyoxylate + H2O + H+ + Sulfite | cytosol | - | 6666666.58844.peg.3143 | -
HYD1: hydrogenase (ubiquinone-8: 2 protons) | Hydrogen [cytosol] + 2 H+ [cytosol] + Ubiquinone-8 [cytosol] => 2 H+ [extracellular space] + Ubiquinol-8 [cytosol] | several | - | 6666666.58844.peg.2221 or 6666666.58844.peg.5520 or 6666666.58844.peg.5087 | -
NADH5: NADH dehydrogenase (ubiquinone-8 ) | H+ + NADH + Ubiquinone-8 => NAD+ + Ubiquinol-8 | cytosol | - | (6666666.58844.peg.5354 or 6666666.58844.peg.1610 or 6666666.58844.peg.5199 or 6666666.58844.peg.5210) or 6666666.58844.peg.3376 | -
NADH6: NADH dehydrogenase (ubiquinone-8 & 3.5 protons) | 4.5 H+ [cytosol] + NADH [cytosol] + Ubiquinone-8 [cytosol] => 3.5 H+ [extracellular space] + NAD+ [cytosol] + Ubiquinol-8 [cytosol] | several | 1.6.5.3 | 6666666.58844.peg.5594 and 6666666.58844.peg.5593 and 6666666.58844.peg.5595 and 6666666.58844.peg.5591 and 6666666.58844.peg.5597 and 6666666.58844.peg.5600 and 6666666.58844.peg.5596 and 6666666.58844.peg.5592 and 6666666.58844.peg.5599 and 6666666.58844.peg.5601 and 6666666.58844.peg.5598 | -
NADH9: NADH dehydrogenase (demethylmenaquinone-8 & 0 protons) | 2-Demethylmenaquinone 8 + H+ + NADH => 2-Demethylmenaquinol 8 + NAD+ | cytosol | - | (6666666.58844.peg.5354 or 6666666.58844.peg.1610 or 6666666.58844.peg.5199 or 6666666.58844.peg.5210) or 6666666.58844.peg.3376 | -
NTRIR2x: nitrite Reductase (NADH) | 5 H+ + 3 NADH + Nitrite => 2 H2O + 3 NAD+ + Ammonium | cytosol | 1.7.1.15, 1.7.1.4 | 6666666.58844.peg.2473 and 6666666.58844.peg.2474 | -
NTRIR2y: Nitrite reductase (NADP) | 5 H+ + 3 NADPH + Nitrite => 2 H2O + 3 NADP+ + Ammonium | cytosol | 1.7.1.4 | 6666666.58844.peg.2473 or 6666666.58844.peg.2474 | -
CYTBD2: cytochrome oxidase bd (menaquinol-8: 2 protons) | 2 H+ [cytosol] + Menaquinol 8 [cytosol] + 0.5 O2 [cytosol] => H2O [cytosol] + 2 H+ [extracellular space] + Menaquinone 8 [cytosol] | several | - | (6666666.58844.peg.2221 or 6666666.58844.peg.5520 or 6666666.58844.peg.5087) or (6666666.58844.peg.4264 or 6666666.58844.peg.5521 or 6666666.58844.peg.2222 or 6666666.58844.peg.5088) or 6666666.58844.peg.4802 | -
NADH10: NADH dehydrogenase (menaquinone-8 & 0 protons) | H+ + Menaquinone 8 + NADH => Menaquinol 8 + NAD+ | cytosol | - | (6666666.58844.peg.5354 or 6666666.58844.peg.1610 or 6666666.58844.peg.5199 or 6666666.58844.peg.5210) or 6666666.58844.peg.3376 | -
biomass205 | 0.0079397 10-Formyltetrahydrofolate + 0.0079397 2-Demethylmenaquinone 8 + 0.0079397 5-Methyltetrahydrofolate + 0.0079397 acyl carrier protein + 0.0018061 Peptidoglycan polymer (n subunits) + 0.0079397 Adenosylcobalamin + 0.0018061 Anteisoheptadecanoyllipoteichoic acid (n=24), linked, unsubstituted + 0.0018061 Anteisoheptadecanoyllipoteichoic acid (n=24), linked, N-acetyl-D-glucosamine + 0.0018061 Anteisoheptadecanoyllipoteichoic acid (n=24), linked, D-alanine substituted + 0.0018061 Anteisoheptadecanoyllipoteichoic acid (n=24), linked, glucose substituted + 0.26756 L-alanine + 0.0079397 S-Adenosyl-L-methionine + 0.1934 L-argininium(1+) + 0.14833 L-asparagine + 0.14833 L-aspartate(1-) + 41.2914 ATP + 0.0079397 calcium(2+) + 0.0079397 Chloride + 0.0085871 cardiolipin (tetraoctadecanoyl, n-C18:0) + 0.0085871 cardiolipin (14-methyl-hexadecanoyl, anteiso-C17) + 0.0085871 cardiolipin (15-methyl-hexadecanoyl, iso-C17) + 0.0079397 CoA + 0.0079397 Co2+ + 0.026124 CTP + 0.0079397 Cu2+ + 0.056954 L-cysteine + 0.013437 dATP + 0.013437 dCTP + 0.013437 dGTP + DNA replication + 0.013437 dTTP + 0.0079397 FAD + 0.0079397 Fe2+ + 0.0079397 Fe3+ + 0.26101 L-glutamine + 0.26101 L-glutamate(1-) + 0.40933 Glycine + 0.0018061 glycerol teichoic acid (n=45), linked, unsubstituted + 0.0018061 glycerol teichoic acid (n=45), linked, D-ala substituted + 0.0018061 glycerol teichoic acid (n=45), linked, glucose substituted + 0.0079397 Reduced glutathione + 0.042403 GTP + 37.16 H2O + 0.081948 L-histidine + 0.0018061 Isoheptadecanoyllipoteichoic acid (n=24), linked, unsubstituted + 0.0018061 Isoheptadecanoyllipoteichoic acid (n=24), linked, N-acetyl-D-glucosamine + 0.0018061 Isoheptadecanoyllipoteichoic acid (n=24), linked, D-alanine substituted + 0.0018061 Isoheptadecanoyllipoteichoic acid (n=24), linked, glucose substituted + 0.27043 L-isoleucine + 0.0079397 potassium + 0.34746 L-leucine + 0.3237 L-lysinium(1+) + 0.1135 L-methionine + 0.0079397 magnesium + 0.0079397 Mn2+ + 0.0079397 Menaquinone 8 + 0.0079397 NAD+ + 0.0079397 NADP+ + 0.0085871 phosphatidylethanolamine (dioctadecanoyl, n-C18:0) + 0.0085871 Phosphatidylethanolamine (14-methyl-hexadecanoyl, anteiso-C17) + 0.0085871 Phosphatidylethanolamine (15-methyl-hexadecanoyl, iso-C17) + 0.0085871 Phosphatidylglycerol (dioctadecanoyl, n-C18:0) + 0.0085871 Phosphatidylglycerol (14-methyl-hexadecanoyl, anteiso-C17) + 0.0085871 Phosphatidylglycerol (15-methyl-hexadecanoyl, iso-C17) + 0.17619 L-phenylalanine + 0.0079397 Protoheme + 0.16103 L-proline + Protein biosynthesis + 0.0079397 Putrescine + 0.0079397 Pyridoxal 5-phosphate + 0.0079397 Ubiquinone-8 + 0.0079397 Riboflavin + RNA transcription + 0.21675 L-serine + 0.0079397 Siroheme + 0.0079397 sulfate + 0.0079397 Spermidine + 0.0018061 Stearoyllipoteichoic acid (n=24), linked, unsubstituted + 0.0018061 Stearoyllipoteichoic acid (n=24), linked, N-acetyl-D-glucosamine + 0.0018061 Stearoyllipoteichoic acid (n=24), linked, D-alanine substituted + 0.0018061 Stearoyllipoteichoic acid (n=24), linked, glucose substituted + 0.0018061 minor teichoic acid (acetylgalactosamine glucose phosphate, n=30) + 0.0079397 5,6,7,8-Tetrahydrofolate + 0.0079397 Thiamine diphosphate + 0.18684 L-threonine + 0.054496 L-tryptophan + 0.11104 L-tyrosine + 0.0018061 Undecaprenyl diphosphate + 0.028225 UTP + 0.30772 L-valine + 0.0079397 Zinc => 0.0072242 Peptidoglycan polymer (n-1 subunits) + 41.257 ADP + 0.0079397 apoprotein + Produced biomass + 0.0079397 Cobinamide + 0.0079397 5,6-Dimethylbenzimidazole + 41.257 H+ + 41.2491 phosphate + 0.18489 Diphosphate | cytosol | - | - | -

Genes: 6666666.58844.peg.5613, 6666666.58844.peg.5611, 6666666.58844.peg.5612, 6666666.58844.peg.5061, 6666666.58844.peg.5616, 6666666.58844.peg.1325, 6666666.58844.peg.3567, 6666666.58844.peg.5607, 6666666.58844.peg.5608, 6666666.58844.peg.5610, 6666666.58844.peg.5614, 6666666.58844.peg.5606, 6666666.58844.peg.2221, 6666666.58844.peg.5520, 6666666.58844.peg.5087, 6666666.58844.peg.4264, 6666666.58844.peg.5521, 6666666.58844.peg.2222, 6666666.58844.peg.5088, 6666666.58844.peg.4802, 6666666.58844.peg.2224, 6666666.58844.peg.2223, 6666666.58844.peg.3888, 6666666.58844.peg.1055, 6666666.58844.peg.1058, 6666666.58844.peg.1056, 6666666.58844.peg.1057, 6666666.58844.peg.3143, 6666666.58844.peg.5354, 6666666.58844.peg.1610, 6666666.58844.peg.5199, 6666666.58844.peg.5210, 6666666.58844.peg.3376, 6666666.58844.peg.5594, 6666666.58844.peg.5593, 6666666.58844.peg.5595, 6666666.58844.peg.5591, 6666666.58844.peg.5597, 6666666.58844.peg.5600, 6666666.58844.peg.5596, 6666666.58844.peg.5592, 6666666.58844.peg.5599, 6666666.58844.peg.5601, 6666666.58844.peg.5598, 6666666.58844.peg.2473, 6666666.58844.peg.2474